Amino sugar and nucleotide sugar metabolism in Thermosynechococcus elongatus (strain BP-1)
Subsystem of Path2Models BMID000000140975, a genome-scale metabolic model of Thermosynechococcus elongatus (strain BP-1). It holds 31 reactions and 25 genes.
The model assigns no subsystems; reactions are grouped by the KEGG pathway of their KEGG reaction, so a group may be only a fragment of its pathway. Arrows are two-way because the pipeline did not curate directions.

1. GDP-L-fucose:NADP+ 4-oxidoreductase (3,5-epimerizing) (MNXR2597_i), EC 1.1.1.271
   H(+) + GDP-4-dehydro-6-deoxy-alpha-D-mannose(2-) + NADPH ⇌ GDP-beta-L-fucose(2-) + NADP(+)  (intracellular)
   Genes: tll0633
   KEGG R05692

2. UDP-N-acetylmuramate:NADP+ oxidoreductase (MNXR55988_i), EC 1.1.1.158
   H(+) + UDP-N-acetyl-3-O-(1-carboxylatovinyl)-alpha-D-glucosamine + NADPH ⇌ NADP(+) + UDP-N-acetyl-alpha-D-muramate  (intracellular)
   Genes: tll0370
   KEGG R03192

3. UDP-N-acetylmuramate:NADP+ oxidoreductase (MNXR56251_i), EC 1.1.1.158
   H(+) + NADH(2-) + UDP-N-acetyl-3-O-(1-carboxylatovinyl)-alpha-D-glucosamine ⇌ UDP-N-acetyl-alpha-D-muramate + NAD(+)  (intracellular)
   Genes: tll0370
   KEGG R03191

4. UDP-glucose:NAD+ 6-oxidoreductase (MNXR24865_i), EC 1.1.1.22
   H2O + UDP-D-glucose(2-) + 2 NAD(+) ⇌ 3 H(+) + 2 NADH(2-) + UDP-alpha-D-glucuronate(3-)  (intracellular)
   Genes: tll0664
   KEGG R00286

5. R06894 (MNXR60312_i), EC 1.1.1.-
   H2O + 2 NAD(+) + UDP-N-acetyl-alpha-D-galactosamine ⇌ 2 H(+) + H(+) + 2 NADH(2-) + UDP-N-2-acetamido-2-deoxy-alpha-D-glucuronate  (intracellular)
   Genes: tll1201
   KEGG R06894

6. UDP-glucuronate 4-epimerase (MNXR5459_i), EC 5.1.3.6
   UDP-alpha-D-galacturonate ⇌ UDP-alpha-D-glucuronate(3-)  (intracellular)
   Genes: tll1200
   KEGG R01385

7. GDP-mannose 4,6-hydro-lyase (GDP-4-dehydro-6-deoxy-D-mannose-forming) (MNXR2783_i), EC 4.2.1.47
   H2O + GDP-4-dehydro-6-deoxy-alpha-D-mannose(2-) ⇌ GDP-alpha-D-mannose  (intracellular)
   Genes: tll0634
   KEGG R00888

8. GTP:alpha-D-mannose-1-phosphate guanylyltransferase (MNXR3412_i), EC 2.7.7.13
   H(+) + GTP + alpha-D-mannose 1-phosphate(2-) ⇌ diphosphate(3-) + GDP-alpha-D-mannose  (intracellular)
   Genes: tlr0018 or tlr0436 or tlr0611
   KEGG R00885

9. GDP:D-mannose-1-phosphate guanylyltransferase (MNXR55693_i), EC 2.7.7.22
   H(+) + GDP-alpha-D-mannose + phosphate ⇌ H(+) + GDP(2-) + alpha-D-mannose 1-phosphate(2-)  (intracellular)
   Genes: tlr0018 or tlr0436 or tlr0611
   KEGG R00883

10. D-mannose 6-phosphate 1,6-phosphomutase (MNXR4351_i), EC 5.4.2.8
   alpha-D-mannose 1-phosphate(2-) ⇌ D-mannopyranose 6-phosphate(2-)  (intracellular)
   Genes: tlr0436
   KEGG R01818

11. D-mannose-6-phosphate aldose-ketose-isomerase (MNXR35641_i), EC 5.3.1.8
   beta-D-fructofuranose 6-phosphate(2-) ⇌ D-mannopyranose 6-phosphate(2-)  (intracellular)
   Genes: tlr0018
   KEGG R00772, R01819

12. ATP:alpha-D-glucose-1-phosphate adenylyltransferase (MNXR33815_i), EC 2.7.7.27
   H(+) + ATP + alpha-D-glucose 1-phosphate(2-) ⇌ diphosphate(3-) + ADP-D-glucose  (intracellular)
   Genes: tlr1287
   KEGG R00948

13. UTP:N-acetyl-alpha-D-glucosamine-1-phosphate uridylyltransferase (MNXR5200_i), EC 2.7.7.23
   H(+) + diphosphate(3-) + UDP-N-acetyl-alpha-D-glucosamine(2-) ⇌ H(+) + UTP (3-) + N-acetyl-alpha-D-glucosamine 1-phosphate(2-)  (intracellular)
   Genes: tlr0393
   KEGG R00416

14. Acetyl-CoA:D-glucosamine-1-phosphate N-acetyltransferase (MNXR2417_i), EC 2.3.1.157
   H(+) + CoA + N-acetyl-alpha-D-glucosamine 1-phosphate(2-) ⇌ acetyl-CoA(4-) + alpha-D-glucosamine 1-phosphate(1-)  (intracellular)
   Genes: tlr0393
   KEGG R05332

15. acetyl-CoA:D-glucosamine-6-phosphate N-acetyltransferase (MNXR375_i), EC 2.3.1.4
   H(+) + CoA + N-acetyl-D-glucosamine 6-phosphate ⇌ acetyl-CoA(4-) + 2-ammonio-2-deoxy-D-glucopyranose 6-phosphate(1-)  (intracellular)
   Genes: tll2093
   KEGG R02058

16. L-glutamine:D-fructose-6-phosphate isomerase (deaminating) (MNXR37162_i), EC 2.6.1.16
   L-glutamine zwitterion + beta-D-fructofuranose 6-phosphate(2-) ⇌ 2-ammonio-2-deoxy-D-glucopyranose 6-phosphate(1-) + L-glutamate  (intracellular)
   Genes: tll1237
   KEGG R00768

17. N-Acetyl-D-glucosamine-6-phosphate amidohydrolase (MNXR542_i), EC 3.5.1.25
   H2O + N-acetyl-D-glucosamine 6-phosphate ⇌ acetate + 2-ammonio-2-deoxy-D-glucopyranose 6-phosphate(1-)  (intracellular)
   Genes: tll2093
   KEGG R02059

18. D-Glucosamine 1-phosphate 1,6-phosphomutase (MNXR4183_i), EC 5.4.2.10, 5.4.2.2
   alpha-D-glucosamine 1-phosphate(1-) ⇌ 2-ammonio-2-deoxy-D-glucopyranose 6-phosphate(1-)  (intracellular)
   Genes: tll1772
   KEGG R02060

19. D-glucosamine-6-phosphate aminohydrolase (ketol isomerizing) (MNXR37125_i), EC 3.5.99.6
   H2O + 2-ammonio-2-deoxy-D-glucopyranose 6-phosphate(1-) ⇌ NH4(+) + beta-D-fructofuranose 6-phosphate(2-)  (intracellular)
   Genes: tll1237
   KEGG R00765

20. alpha-D-Glucose 6-phosphate ketol-isomerase (MNXR35757_i), EC 5.3.1.9
   beta-D-fructofuranose 6-phosphate(2-) ⇌ alpha-D-glucose 6-phosphate(2-)  (intracellular)
   Genes: tll0717
   KEGG R02740

21. alpha-D-Glucose 1-phosphate 1,6-phosphomutase (MNXR34277_i), EC 5.4.2.10, 5.4.2.2, 5.4.2.5, 5.4.2.6, 5.4.2.8
   alpha-D-glucose 6-phosphate(2-) ⇌ alpha-D-glucose 1-phosphate(2-)  (intracellular)
   Genes: tlr1976
   KEGG R00959

22. ATP:alpha-D-glucose 6-phosphotransferase (MNXR14890_i), EC 2.7.1.1, 2.7.1.2
   H(+) + alpha-D-glucose 6-phosphate(2-) + ADP ⇌ ATP + alpha-D-glucose  (intracellular)
   Genes: tll1495 or tlr2355
   KEGG R01786

23. Polyphosphate:D-glucose 6-phosphotransferase (MNXR14977_i), EC 2.7.1.63
   an oligophosphate + alpha-D-glucose ⇌ an oligophosphate + alpha-D-glucose 6-phosphate(2-)  (intracellular)
   Genes: tll1495 or tlr2355
   KEGG R02189

24. ATP:D-fructose 6-phosphotransferase (MNXR35952_i), EC 2.7.1.1, 2.7.1.4
   H(+) + ADP + beta-D-fructofuranose 6-phosphate(2-) ⇌ beta-D-fructofuranose + ATP  (intracellular)
   Genes: tll1428
   KEGG R00760, R00867

25. UDP-N-acetyl-D-glucosamine 2-epimerase (MNXR55977_i), EC 3.2.1.-, 3.2.1.183, 5.1.3.14
   H2O + UDP-N-acetyl-alpha-D-glucosamine(2-) ⇌ H(+) + UDP + N-acetyl-alpha-D-mannosamine  (intracellular)
   Genes: tll2040
   KEGG R00414

26. UDP-6-sulfo-6-deoxyglucose sulfohydrolase (MNXR56706_i), EC 3.13.1.1
   H2O + UDP-alpha-D-6-sulfoquinovose ⇌ UDP-D-glucose(2-) + HSO(3)(-)  (intracellular)
   Genes: tll0398
   KEGG R05775

27. UDP-glucose 4-epimerase (MNXR55998_i), EC 5.1.3.2
   UDP-D-glucose(2-) ⇌ UDP-alpha-D-galactose  (intracellular)
   Genes: tlr2206
   KEGG R00291

28. UDP-N-acetyl-D-glucosamine 2-epimerase (MNXR55976_i), EC 5.1.3.14
   UDP-N-acetyl-alpha-D-glucosamine(2-) ⇌ UDP-N-acetyl-alpha-D-mannosamine  (intracellular)
   Genes: tll2040
   KEGG R00420

29. Phosphoenolpyruvate:UDP-N-acetyl-D-glucosamine 1-carboxyvinyl-transferase (MNXR55980_i), EC 2.5.1.7
   UDP-N-acetyl-alpha-D-glucosamine(2-) + phosphoenolpyruvate ⇌ UDP-N-acetyl-3-O-(1-carboxylatovinyl)-alpha-D-glucosamine + phosphate  (intracellular)
   Genes: tll0780
   KEGG R00660

30. N-Acetyl-D-glucosamine 6-phosphate 2-epimerase (MNXR55038_i), EC 5.1.3.9
   N-acetyl-D-glucosamine 6-phosphate ⇌ N-acetyl-D-mannosamine-6-phosphate  (intracellular)
   Genes: tlr2260
   KEGG R02087

31. N-acetylmuramate 6-phosphate hydro-lyase (N-acetyl-D-glucosamine 6-phosphate forming) (MNXR393_i), EC 4.2.1.126
   (R)-lactate + N-acetyl-D-glucosamine 6-phosphate ⇌ N-acetyl-beta-muramate 6-phosphate + H2O  (intracellular)
   Genes: tlr1171
   KEGG R08555